Ether lipid metabolism in Listeria monocytogenes L312
Subsystem of Path2Models BMID000000142215, a genome-scale metabolic model of Listeria monocytogenes L312. It holds 2 reactions and 1 gene.
The model assigns no subsystems; reactions are grouped by the KEGG pathway of their KEGG reaction, so a group may be only a fragment of its pathway. Arrows are two-way because the pipeline did not curate directions.

1. Plasmenylethanolamine ethanolamine phosphohydrolase (MNXR17265_i), EC 3.1.4.3
   H(+) + phosphoethanolamine + 1-O-(alk-1-enyl)-2-O-acylglycerol <=> 1-(alk-1-enyl)-2-acyl-sn-glycero-3-phosphoethanolamine + H2O  (intracellular)
   Genes: LMOL312_0203
   KEGG R07381

2. R07384 (MNXR17268_i), EC 2.7.8.1
   H(+) + 1-(alk-1-enyl)-2-acyl-sn-glycero-3-phosphoethanolamine + CMP <=> 1-O-(alk-1-enyl)-2-O-acylglycerol + CDP-ethanolamine(1-)  (intracellular)
   Genes: LMOL312_0203
   KEGG R07384